One subsystem of bin7.mdl (vicru93/Community-scale-metabolic-modelling-in-AD), a genome-scale metabolic model of an organism or community that the file does not name: 14 reactions and 49 genes.
The model file names no subsystems; reactions are grouped by the subsystem or pathway that their identifiers have in BiGG, VMH, KEGG or MetaCyc, so a group may be only a fragment of its pathway.

1. GTP:oxaloacetate carboxy-lyase (adding GTP;phosphoenolpyruvate-forming), EC 4.1.1.32
   Oxaloacetate + GTP → CO2 + GDP + Phosphoenolpyruvate  (cytosol)
   Genes: bin7.fa_assembly.RAST.CDS.51_mRNA and bin7.fa_assembly.RAST.CDS.51

2. 2-phospho-D-glycerate hydro-lyase (phosphoenolpyruvate-forming), EC 4.2.1.11
   2-Phospho-D-glycerate ⇌ H2O + Phosphoenolpyruvate  (cytosol)
   Genes: bin7.fa_assembly.RAST.CDS.1702 and bin7.fa_assembly.RAST.CDS.1702_mRNA

3. (S)-Lactate:NAD+ oxidoreductase, EC 1.1.1.27
   NAD + L-Lactate ⇌ NADH + Pyruvate + H+  (cytosol)
   Genes: bin7.fa_assembly.RAST.CDS.1049_mRNA and bin7.fa_assembly.RAST.CDS.1049

4. pyruvate:thiamin diphosphate acetaldehydetransferase (decarboxylating), EC 4.1.1.1, 2.2.1.6, 1.2.4.1
   Pyruvate + TPP + H+ → CO2 + 2-Hydroxyethyl-ThPP  (cytosol)
   Genes: (bin7.fa_assembly.RAST.CDS.869 and bin7.fa_assembly.RAST.CDS.869_mRNA) or (bin7.fa_assembly.RAST.CDS.871_mRNA and bin7.fa_assembly.RAST.CDS.831 and bin7.fa_assembly.RAST.CDS.831_mRNA and bin7.fa_assembly.RAST.CDS.871)

5. pyruvate:ferredoxin 2-oxidoreductase (CoA-acetylating), EC 1.2.7.1, 1.2.7.-
   CoA + Pyruvate + 2 Oxidizedferredoxin → CO2 + Acetyl-CoA + H+ + 2 Reducedferredoxin  (cytosol)
   Genes: (bin7.fa_assembly.RAST.CDS.271 and bin7.fa_assembly.RAST.CDS.1775) or (bin7.fa_assembly.RAST.CDS.1776 and bin7.fa_assembly.RAST.CDS.270) or (bin7.fa_assembly.RAST.CDS.1775 and bin7.fa_assembly.RAST.CDS.269)

6. D-glyceraldehyde-3-phosphate aldose-ketose-isomerase, EC 5.3.1.1
   Glyceraldehyde3-phosphate ⇌ Glycerone-phosphate  (cytosol)
   Genes: bin7.fa_assembly.RAST.CDS.283 and bin7.fa_assembly.RAST.CDS.283_mRNA

7. 2-Phospho-D-glycerate 2,3-phosphomutase, EC 5.4.2.11, 5.4.2.1, 5.4.2.12
   2-Phospho-D-glycerate ⇌ 3-Phosphoglycerate  (cytosol)
   Genes: bin7.fa_assembly.RAST.CDS.282 and bin7.fa_assembly.RAST.CDS.282_mRNA

8. ATP:3-phospho-D-glycerate 1-phosphotransferase, EC 2.7.2.3
   ATP + 3-Phosphoglycerate ⇌ ADP + 1,3-Bisphospho-D-glycerate  (cytosol)
   Genes: bin7.fa_assembly.RAST.CDS.285 and bin7.fa_assembly.RAST.CDS.285_mRNA

9. Ethanol:NAD+ oxidoreductase, EC 1.1.1.71, 1.1.1.1
   NAD + Ethanol ⇌ NADH + H+ + Acetaldehyde  (cytosol)
   Genes: bin7.fa_assembly.RAST.CDS.41 and bin7.fa_assembly.RAST.CDS.39_mRNA and bin7.fa_assembly.RAST.CDS.768_mRNA and bin7.fa_assembly.RAST.CDS.39 and bin7.fa_assembly.RAST.CDS.768 and bin7.fa_assembly.RAST.CDS.1577 and bin7.fa_assembly.RAST.CDS.41_mRNA and bin7.fa_assembly.RAST.CDS.1577_mRNA

10. Acetaldehyde:NAD+ oxidoreductase, EC 1.2.1.5, 1.2.1.3
   H2O + NAD + Acetaldehyde → NADH + Acetate + 2 H+  (cytosol)
   Genes: bin7.fa_assembly.RAST.CDS.1638_mRNA and bin7.fa_assembly.RAST.CDS.1638

11. Acetate:CoA ligase (AMP-forming), EC 6.2.1.1
   ATP + CoA + Acetate → PPi + AMP + Acetyl-CoA + H+  (cytosol)
   Genes: bin7.fa_assembly.RAST.CDS.1153 and bin7.fa_assembly.RAST.CDS.1153_mRNA

12. D-glucose-6-phosphate aldose-ketose-isomerase, EC 5.3.1.9
   D-glucose-6-phosphate ⇌ D-fructose-6-phosphate  (cytosol)
   Genes: (bin7.fa_assembly.RAST.CDS.2_mRNA and bin7.fa_assembly.RAST.CDS.2) or (bin7.fa_assembly.RAST.CDS.779 and bin7.fa_assembly.RAST.CDS.779_mRNA)

13. D-glucose 1-epimerase, EC 5.1.3.3
   D-Glucose ⇌ beta-D-Glucose  (cytosol)
   Genes: bin7.fa_assembly.RAST.CDS.1527 and bin7.fa_assembly.RAST.CDS.745_mRNA and bin7.fa_assembly.RAST.CDS.1527_mRNA and bin7.fa_assembly.RAST.CDS.745

14. ATP:alpha-D-glucose 6-phosphotransferase, EC 2.7.1.1, 2.7.1.2
   ATP + ALPHA-D-GLUCOSE ⇌ ADP + H+ + 6-O-phosphonato-alpha-D-glucopyranose  (cytosol)
   Genes: bin7.fa_assembly.RAST.CDS.1312_mRNA and bin7.fa_assembly.RAST.CDS.1206_mRNA and bin7.fa_assembly.RAST.CDS.1312 and bin7.fa_assembly.RAST.CDS.317_mRNA and bin7.fa_assembly.RAST.CDS.317 and bin7.fa_assembly.RAST.CDS.1206

Genes: bin7.fa_assembly.RAST.CDS.1638_mRNA, bin7.fa_assembly.RAST.CDS.1638, bin7.fa_assembly.RAST.CDS.51_mRNA, bin7.fa_assembly.RAST.CDS.51, bin7.fa_assembly.RAST.CDS.1049_mRNA, bin7.fa_assembly.RAST.CDS.1049, bin7.fa_assembly.RAST.CDS.283, bin7.fa_assembly.RAST.CDS.283_mRNA, bin7.fa_assembly.RAST.CDS.285, bin7.fa_assembly.RAST.CDS.285_mRNA, bin7.fa_assembly.RAST.CDS.282, bin7.fa_assembly.RAST.CDS.282_mRNA, bin7.fa_assembly.RAST.CDS.41, bin7.fa_assembly.RAST.CDS.39_mRNA, bin7.fa_assembly.RAST.CDS.768_mRNA, bin7.fa_assembly.RAST.CDS.39, bin7.fa_assembly.RAST.CDS.768, bin7.fa_assembly.RAST.CDS.1577, bin7.fa_assembly.RAST.CDS.41_mRNA, bin7.fa_assembly.RAST.CDS.1577_mRNA, bin7.fa_assembly.RAST.CDS.869, bin7.fa_assembly.RAST.CDS.869_mRNA, bin7.fa_assembly.RAST.CDS.871_mRNA, bin7.fa_assembly.RAST.CDS.831, bin7.fa_assembly.RAST.CDS.831_mRNA, bin7.fa_assembly.RAST.CDS.871, bin7.fa_assembly.RAST.CDS.1702, bin7.fa_assembly.RAST.CDS.1702_mRNA, bin7.fa_assembly.RAST.CDS.1153, bin7.fa_assembly.RAST.CDS.1153_mRNA, bin7.fa_assembly.RAST.CDS.2_mRNA, bin7.fa_assembly.RAST.CDS.2, bin7.fa_assembly.RAST.CDS.779, bin7.fa_assembly.RAST.CDS.779_mRNA, bin7.fa_assembly.RAST.CDS.1527, bin7.fa_assembly.RAST.CDS.745_mRNA, bin7.fa_assembly.RAST.CDS.1527_mRNA, bin7.fa_assembly.RAST.CDS.745, bin7.fa_assembly.RAST.CDS.271, bin7.fa_assembly.RAST.CDS.1775, bin7.fa_assembly.RAST.CDS.1776, bin7.fa_assembly.RAST.CDS.270, bin7.fa_assembly.RAST.CDS.269, bin7.fa_assembly.RAST.CDS.1312_mRNA, bin7.fa_assembly.RAST.CDS.1206_mRNA, bin7.fa_assembly.RAST.CDS.1312, bin7.fa_assembly.RAST.CDS.317_mRNA, bin7.fa_assembly.RAST.CDS.317, bin7.fa_assembly.RAST.CDS.1206

Subsystem: Glycolysis / Gluconeogenesis